Lysine biosynthesis in Gardnerella pickettii JCP7719
Subsystem of 1261061.4 (emmamglass/Gardnerella_Pangenome), a genome-scale metabolic model of Gardnerella pickettii JCP7719. It holds 3 reactions and 6 genes.
The model file names no subsystems; reactions are grouped by the subsystem or pathway that their identifiers have in BiGG, VMH, KEGG or MetaCyc, so a group may be only a fragment of its pathway.
Gene identifiers with a prefix, such as blo:BL1356, appear to be sequence matches in KEGG and can belong to other species.

1. Udp-N-Acetylmuramoyl-L-Alanyl-D-Glutamate:(L)-Meso-2,6-Diaminoheptanedioate Gamma-Ligase (Adp-Forming), EC 6.3.2.13
   meso-2,6-Diaminopimelate + UDP-N-acetylmuramoyl-L-alanyl-D-glutamate + ATP → UDP-N-acetylmuramoyl-L-alanyl-D-gamma-glutamyl-meso-2-6-diaminopimelate + ADP + Phosphate + H+  (cytosol)
   Genes: blo:BL1356 or pacd:EGX94_09825 or smur:BWP33_05770

2. UDP-N-acetylmuramoyl-L-alanyl-D-glutamyl-meso-2,6-diaminopimeloyl-D-alanyl-D-alanine synthetase, EC 6.3.2.10, 6.3.2.15
   Ala-Ala + UDP-N-acetylmuramoyl-L-alanyl-D-gamma-glutamyl-meso-2-6-diaminopimelate + ATP ⇌ UDP-N-acetylmuramoyl-L-alanyl-D-glutamyl-6-carboxy-L-lysyl-D-alanyl- D-alanine + ADP + Phosphate + H+  (cytosol)
   Genes: slac:SKTS_14590 or gvh:HMPREF9231_1087

3. N-Succinyl-LL-2,6-diaminoheptanedioate amidohydrolase, EC 3.5.1.18
   N-Succinyl-L-2,6-diaminopimelate + H2O ⇌ Succinate + LL-2,6-Diaminopimelate  (cytosol)
   Genes: sgo:SGO_0459